# 1-Acyl-sn-glycero-3-phosphoethanolamine (N-C18:0) metabolism (SMP0700973)

Organism: Roseburia inulinivorans DSM 16841
Category: Metabolite Pathway / Metabolic
Propagated by homology from SMP0653491

## Summary
The metabolism of 1-Acyl-sn-glycero-3-phosphoethanolamine compounds represents a tightly coordinated sequence of biosynthetic and degradative processes that connect lipid metabolism with central carbon pathways such as glycolysis. The pathway typically begins with the formation of glycerol 3-phosphate, generated through the NADPH-dependent reduction of dihydroxyacetone phosphate (DHAP) by glycerol-3-phosphate dehydrogenase, linking the lipid pathway to glycolytic intermediates. This glycerol 3-phosphate then serves as a foundational scaffold for phospholipid biosynthesis. In the first acylation step, glycerol-3-phosphate acyltransferase transfers an acyl group from a corresponding acyl-CoA (such as lauroyl-, myristoyl-, or palmitoyl-CoA) to the sn-1 position, producing a lysophosphatidic acid (LysoPA) species. A second acyl chain, typically unsaturated, is added at the sn-2 position by 1-acylglycerol-3-phosphate O-acyltransferase, forming a fully acylated phosphatidic acid (PA). This PA is then activated by CDP-diglyceride synthetase using cytidine triphosphate (CTP) to yield CDP-diacylglycerol (CDP-DG), a key intermediate in the biosynthesis of phospholipids. Through the action of phosphatidylserine synthase, L-serine is incorporated to form phosphatidylserine (PS), which is subsequently decarboxylated by phosphatidylserine decarboxylase to produce phosphatidylethanolamine (PE). This PE can then undergo N-acylation of its ethanolamine headgroup, catalyzed by phospholipase A1, which transfers an additional acyl group (often saturated) from an acyl-CoA to form 1-Acyl-sn-glycero-3-phosphoethanolamine (N-acyl-PE). At this point, the N-acyl-PE molecule may function as a membrane-associated signaling or structural lipid. However, it can also be routed back into central metabolism. Glycerophosphoryl diester phosphodiesterase hydrolyzes the compound to yield 1-acyl-sn-glycerol 3-phosphate, ethanolamine, and a proton. The liberated ethanolamine is further catabolized by ethanolamine ammonia-lyase, which converts it into acetaldehyde and ammonia. Acetaldehyde is then oxidized by acetaldehyde dehydrogenase in the presence of NAD⁺ and Coenzyme A to form acetyl-CoA, a core metabolic intermediate that feeds directly into the TCA cycle or glycolysis via the acetyl-CoA.